Cardiolipin Biosynthesis CL(i-14:0/i-16:0/a-21:0/i-14:0) (SMP0063035, PW063994)

Organism: Homo sapiens
Category: Disease

Description
Cardiolipin (CL) is an important component of the inner mitochondrial membrane where it constitutes about 20% of the total lipid composition. It is essential for the optimal function of numerous enzymes that are involved in mitochondrial energy metabolism. (Wikipedia) Cardiolipin biosynthesis occurs mainly in the mitochondria, but there also exists an alternative synthesis route for CDP-diacylglycerol that takes place in the endoplasmic reticulum. This second route may supplement this pathway. All membrane-localized enzymes are coloured dark green in the image. First, dihydroxyacetone phosphate (or glycerone phosphate) from glycolysis is used by the cytosolic enzyme glycerol-3-phosphate dehydrogenase [NAD(+)] to synthesize sn-glycerol 3-phosphate. Second, the mitochondrial outer membrane enzyme glycerol-3-phosphate acyltransferase esterifies an acyl-group to the sn-1 position of sn-glycerol 3-phosphate to form 1-acyl-sn-glycerol 3-phosphate (lysophosphatidic acid or LPA). Third, the enzyme 1-acyl-sn-glycerol-3-phosphate acyltransferase converts LPA into phosphatidic acid (PA or 1,2-diacyl-sn-glycerol 3-phosphate) by esterifying an acyl-group to the sn-2 position of the glycerol backbone. PA is then transferred to the inner mitochondrial membrane to continue cardiolipin synthesis. Fourth, magnesium-dependent phosphatidate cytidylyltransferase catalyzes the conversion of PA into CDP-diacylglycerol. Fifth, CDP-diacylglycerol--glycerol-3-phosphate 3-phosphatidyltransferase synthesizes phosphatidylglycerophosphate (PGP). Sixth, phosphatidylglycerophosphatase and protein-tyrosine phosphatase dephosphorylates PGP to form phosphatidylglycerol (PG). Last, cardiolipin synthase catalyzes the synthesis of cardiolipin by transferring a phosphatidyl group from a second CDP-diacylglycerol to PG. It requires a divalent metal cation cofactor. Newly synthesized cardiolipins undergo remodeling, a process carried out by the enzyme tafazzin. A mutated tafazzin gene disrupts this post-synthetic remodeling and causes Barth syndrome (BTHS), an X-linked human disease (PMID: 16973164). BTHS patients seem to lack acyl specificity and consequently, many potential cardiolipin species can exist (PMID: 16226238).

Proteins
Phosphatidate cytidylyltransferase 2 (CDS2, O95674); Cardiolipin synthase (CRLS1, Q9UJA2); CDP-diacylglycerol--glycerol-3-phosphate 3-phosphatidyltransferase, mitochondrial (PGS1, Q32NB8); Glycerol-3-phosphate acyltransferase 1, mitochondrial (GPAM, Q9HCL2); Glycerol-3-phosphate dehydrogenase [NAD(+)], cytoplasmic (GPD1, P21695); Phosphatidylglycerophosphatase and protein-tyrosine phosphatase 1 (PTPMT1, Q8WUK0); 1-acyl-sn-glycerol-3-phosphate acyltransferase epsilon (AGPAT5, Q9NUQ2)

Metabolites
CDP-DG(a-21:0/i-14:0); CDP-DG(i-14:0/i-16:0); CL(i-14:0/i-16:0/a-21:0/i-14:0); Coenzyme A; Cytidine monophosphate; Cytidine triphosphate; Dihydroxyacetone phosphate; Glycerol 3-phosphate; Hydrogen Ion; Isohexadecanoyl-CoA; Isotetradecanoyl-CoA; LPA(i-14:0/0:0); NAD; NADH; PA(i-14:0/i-16:0); PG(i-14:0/i-16:0); PGP(i-14:0/i-16:0); Phosphate; Pyrophosphate; Water

Steps
1. NADH + Dihydroxyacetone phosphate + Hydrogen Ion => NAD + Glycerol 3-phosphate; catalyst: Glycerol-3-phosphate dehydrogenase [NAD(+)], cytoplasmic (GPD1)
2. Isotetradecanoyl-CoA + Glycerol 3-phosphate => Coenzyme A + LPA(i-14:0/0:0); catalyst: Glycerol-3-phosphate acyltransferase 1, mitochondrial (GPAM)
3. LPA(i-14:0/0:0) + Isohexadecanoyl-CoA => Coenzyme A + PA(i-14:0/i-16:0); catalyst: 1-acyl-sn-glycerol-3-phosphate acyltransferase epsilon (AGPAT5)
4. Cytidine triphosphate + PA(i-14:0/i-16:0) => CDP-DG(i-14:0/i-16:0) + Pyrophosphate; catalyst: Phosphatidate cytidylyltransferase 2 (CDS2); EC 2.7.7.41
5. CDP-DG(i-14:0/i-16:0) + Glycerol 3-phosphate => Cytidine monophosphate + PGP(i-14:0/i-16:0); catalyst: CDP-diacylglycerol--glycerol-3-phosphate 3-phosphatidyltransferase, mitochondrial (PGS1); EC 2.7.8.5
6. Water + PGP(i-14:0/i-16:0) => PG(i-14:0/i-16:0) + Phosphate; catalyst: Phosphatidylglycerophosphatase and protein-tyrosine phosphatase 1 (PTPMT1)
7. PG(i-14:0/i-16:0) + CDP-DG(a-21:0/i-14:0) => Cytidine monophosphate + CL(i-14:0/i-16:0/a-21:0/i-14:0); catalyst: Cardiolipin synthase (CRLS1)

Linked pathways
Glycolysis via Dihydroxyacetone phosphate

References
PMID 16678169, PMID 21173190, PMID 22409430, PMID 18238778, PMID 16460752, PMID 24549054, PMID 7772607, PMID 14702039, PMID 17974005